Glutathione metabolism in Yersinia ruckeri
Subsystem of KBase model GCF_000964565.1, a genome-scale metabolic model of Yersinia ruckeri. It holds 4 reactions and 8 genes.
The model file names no subsystems; reactions are grouped by the subsystem or pathway that their identifiers have in BiGG, VMH, KEGG or MetaCyc, so a group may be only a fragment of its pathway.

reaction | equation | compartment | EC | gene rule | PMID
L-cysteinylglycine dipeptidase | H2O + Cys-Gly <=> Glycine + L-Cysteine | cytosol | 3.4.11.1, 3.4.11.2, 3.4.11.23 | UGYR_RS06710 or UGYR_RS12250 or UGYR_RS00010 or UGYR_RS14215 or UGYR_RS05880 | -
gamma-L-Glutamyl-L-cysteine:glycine ligase (ADP-forming) | ATP + Glycine + gamma-Glutamylcysteine => ADP + Phosphate + GSH + H+ | cytosol | 6.3.2.3 | UGYR_RS07235 | -
glutathione:NADP+ oxidoreductase | NADP + 2 GSH <=> NADPH + H+ + Oxidized glutathione | cytosol | 1.6.4.2, 1.8.1.7 | UGYR_RS10785 | -
L-Glutamate:L-cysteine gamma-ligase (ADP-forming) | ATP + L-Glutamate + L-Cysteine => ADP + Phosphate + H+ + gamma-Glutamylcysteine | cytosol | 6.3.2.2 | UGYR_RS13980 | -

Genes: UGYR_RS07235, UGYR_RS13980, UGYR_RS06710, UGYR_RS12250, UGYR_RS00010, UGYR_RS14215, UGYR_RS05880, UGYR_RS10785